# Microbial metabolism in diverse environments - Methyloprofundus sp. INp10_methR40d (part 1 of 2)
KEGG pathway mein01120
Organism: Methyloprofundus sp. INp10_methR40d (Prokaryotes > Bacteria > other Gammaproteobacteria > Methyloprofundus)
Genes are placed on KEGG's reference pathway by orthology. The organism may not use every step.
Class: Pathway map

## Pentose phosphate pathway (Pentose phosphate cycle) (module M00004, complete in this genome)
Step 1: beta-D-Glucose 6-phosphate <=> D-Glucono-1,5-lactone 6-phosphate. beta-D-Glucose 6-phosphate + NADP+ <=> D-Glucono-1,5-lactone 6-phosphate + NADPH + H+ (R02736, EC 1.1.1.363, 1.1.1.49). Catalysed by glucose-6-phosphate 1-dehydrogenase: methR_P0944, methR_P2906, methR_P3394. Alternatively: beta-D-Glucose 6-phosphate + NAD+ <=> D-Glucono-1,5-lactone 6-phosphate + NADH + H+ (R10907, EC 1.1.1.363). Catalysed by glucose-6-phosphate 1-dehydrogenase: methR_P0944, methR_P2906, methR_P3394.
Step 2: D-Glucono-1,5-lactone 6-phosphate <=> 6-Phospho-D-gluconate. D-Glucono-1,5-lactone 6-phosphate + H2O <=> 6-Phospho-D-gluconate (R02035, EC 3.1.1.31). Catalysed by 6-phosphogluconolactonase: methR_P3393.
Step 3: 6-Phospho-D-gluconate <=> D-Ribulose 5-phosphate. 6-Phospho-D-gluconate + NADP+ <=> D-Ribulose 5-phosphate + CO2 + NADPH + H+ (R01528, EC 1.1.1.44). Catalysed by 6-phosphogluconate dehydrogenase: methR_P3396. Alternatively: 6-Phospho-D-gluconate + NAD+ <=> D-Ribulose 5-phosphate + CO2 + NADH + H+ (R10221, EC 1.1.1.343). Catalysed by 6-phosphogluconate dehydrogenase: methR_P3396.
Step 4: D-Ribulose 5-phosphate <=> D-Xylulose 5-phosphate (R01529, EC 5.1.3.1). Catalysed by ribulose-phosphate 3-epimerase: methR_P3287.
Step 5: From the product of step 3: D-Ribulose 5-phosphate <=> D-Ribose 5-phosphate. D-Ribose 5-phosphate <=> D-Ribulose 5-phosphate (R01056, EC 5.3.1.6). Catalysed by ribose 5-phosphate isomerase A: methR_P2447, methR_P3286.
Step 6: D-Ribose 5-phosphate + D-Xylulose 5-phosphate <=> Sedoheptulose 7-phosphate + D-Glyceraldehyde 3-phosphate. Sedoheptulose 7-phosphate + D-Glyceraldehyde 3-phosphate <=> D-Ribose 5-phosphate + D-Xylulose 5-phosphate (R01641, EC 2.2.1.1). Catalysed by transketolase: methR_P2883.
Step 7: Sedoheptulose 7-phosphate + D-Glyceraldehyde 3-phosphate <=> D-Erythrose 4-phosphate + D-Fructose 6-phosphate (R08575, EC 2.2.1.2). Catalysed by transaldolase: methR_P2879.
Step 8: D-Erythrose 4-phosphate + D-Xylulose 5-phosphate <=> D-Fructose 6-phosphate + D-Glyceraldehyde 3-phosphate. D-Fructose 6-phosphate + D-Glyceraldehyde 3-phosphate <=> D-Erythrose 4-phosphate + D-Xylulose 5-phosphate (R01067, EC 2.2.1.1). Catalysed by transketolase: methR_P2883.
Step 9: D-Fructose 6-phosphate <=> alpha-D-Glucose 6-phosphate. alpha-D-Glucose 6-phosphate <=> D-Fructose 6-phosphate (R13199, EC 5.3.1.9). Catalysed by glucose-6-phosphate isomerase: methR_P0228.
Step 10: alpha-D-Glucose 6-phosphate <=> beta-D-Glucose 6-phosphate (R02739, EC 5.1.3.15, 5.3.1.9). Catalysed by glucose-6-phosphate 1-epimerase: methR_P3596; glucose-6-phosphate isomerase: methR_P0228.

## Entner-Doudoroff pathway, glucose-6P => glyceraldehyde-3P + pyruvate (module M00008, complete in this genome)
Step 1: beta-D-Glucose 6-phosphate <=> D-Glucono-1,5-lactone 6-phosphate. Reaction R02736 (methR_P0944, methR_P2906, methR_P3394), as in step 1 of module M00004.
Step 2: D-Glucono-1,5-lactone 6-phosphate <=> 6-Phospho-D-gluconate. Reaction R02035 (methR_P3393), as in step 2 of module M00004.
Step 3: 6-Phospho-D-gluconate <=> 2-Dehydro-3-deoxy-6-phospho-D-gluconate. 6-Phospho-D-gluconate <=> 2-Dehydro-3-deoxy-6-phospho-D-gluconate + H2O (R02036, EC 4.2.1.12). Catalysed by phosphogluconate dehydratase: methR_P2905.
Step 4: 2-Dehydro-3-deoxy-6-phospho-D-gluconate <=> D-Glyceraldehyde 3-phosphate + Pyruvate (R05605, EC 4.1.2.14). Catalysed by 2-dehydro-3-deoxyphosphogluconate aldolase / (4S)-4-hydroxy-2-oxoglutarate aldolase: methR_P2904.

## Assimilatory sulfate reduction, sulfate => H2S (module M00176, complete in this genome)
Step 1: Sulfate <=> Adenylyl sulfate. ATP + Sulfate <=> Diphosphate + Adenylyl sulfate (R00529, EC 2.7.7.4). Catalysed by sulfate adenylyltransferase subunit 1: methR_P2009; sulfate adenylyltransferase subunit 2: methR_P2008.
Step 2: Adenylyl sulfate <=> 3'-Phosphoadenylyl sulfate. ATP + Adenylyl sulfate <=> ADP + 3'-Phosphoadenylyl sulfate (R00509, EC 2.7.1.25). Catalysed by adenylylsulfate kinase: methR_P1290.
Step 3: 3'-Phosphoadenylyl sulfate <=> Sulfite. Thioredoxin + 3'-Phosphoadenylyl sulfate <=> Thioredoxin disulfide + Sulfite + Adenosine 3',5'-bisphosphate (R02021, EC 1.8.4.8). Catalysed by phosphoadenosine phosphosulfate reductase: methR_P1530.
Step 4: Sulfite <=> Hydrogen sulfide. Hydrogen sulfide + 3 NADP+ + 3 H2O <=> Sulfite + 3 NADPH + 3 H+ (R00858, EC 1.8.1.2). Catalysed by sulfite reductase (NADPH) flavoprotein alpha-component: methR_P0758; sulfite reductase (NADPH) hemoprotein beta-component: methR_P3936.

## Dissimilatory nitrate reduction, nitrate => ammonia (module M00530, complete in this genome)
Step 1: Nitrate <=> Nitrite. Nitrite + Acceptor + H2O <=> Nitrate + Reduced acceptor (R00798, EC 1.7.99.-). Catalysed by nitrate reductase / nitrite oxidoreductase, alpha subunit: methR_P0779; nitrate reductase / nitrite oxidoreductase, beta subunit: methR_P0780; nitrate reductase gamma subunit: methR_P0782. Alternatively: Nitrate + Hydroquinone <=> Nitrite + Quinone + H2O (R09497, EC 1.7.5.1). Catalysed by nitrate reductase / nitrite oxidoreductase, alpha subunit: methR_P0779; nitrate reductase / nitrite oxidoreductase, beta subunit: methR_P0780; nitrate reductase gamma subunit: methR_P0782.
Step 2: Nitrite <=> Ammonia. Ammonia + 3 NAD+ + 2 H2O <=> Nitrite + 3 NADH + 3 H+ (R00787, EC 1.7.1.15). Catalysed by nitrite reductase (NADH) large subunit: methR_P0909; nitrite reductase (NADH) small subunit: methR_P0908.

## Pentose phosphate pathway, archaea, fructose-6P => ribose-5P (module M00580, complete in this genome)
Step 1: D-Fructose 6-phosphate <=> D-arabino-Hex-3-ulose 6-phosphate. D-arabino-Hex-3-ulose 6-phosphate <=> D-Fructose 6-phosphate (R05339, EC 5.3.1.27). Catalysed by 6-phospho-3-hexuloisomerase: methR_P2884.
Step 2: D-arabino-Hex-3-ulose 6-phosphate <=> D-Ribulose 5-phosphate. D-Ribulose 5-phosphate + Formaldehyde <=> D-arabino-Hex-3-ulose 6-phosphate (R05338, EC 4.1.2.43). Catalysed by 3-hexulose-6-phosphate synthase: methR_P2885.
Step 3: D-Ribulose 5-phosphate <=> D-Ribose 5-phosphate. Reaction R01056 (methR_P2447, methR_P3286), as in step 5 of module M00004.

## Phosphate acetyltransferase-acetate kinase pathway, acetyl-CoA => acetate (module M00579, complete in this genome)
Step 1: Acetyl-CoA <=> Acetyl phosphate. Acetyl-CoA + Orthophosphate <=> CoA + Acetyl phosphate (R00230, EC 2.3.1.8). Catalysed by phosphate acetyltransferase: methR_P2353.
Step 2: Acetyl phosphate <=> Acetate. ATP + Acetate <=> ADP + Acetyl phosphate (R00315, EC 2.7.2.1). Catalysed by acetate kinase: methR_P1964.

## Methane oxidation, methanotroph, methane => formaldehyde (module M00174, complete in this genome)
Step 1: Methane <=> Methanol. Methane + Hydroquinone + Oxygen <=> Methanol + Quinone + H2O (R09518, EC 1.14.18.3). Catalysed by methane monooxygenase subunit A: methR_P0112; methane/ammonia monooxygenase subunit B: methR_P0113; methane/ammonia monooxygenase subunit C: methR_P0111.
Step 2: Methanol <=> Formaldehyde. Methanol + 2 Ferricytochrome cL <=> Formaldehyde + 2 Ferrocytochrome cL + 2 H+ (R01146, EC 1.1.2.10). Catalysed by lanthanide-dependent methanol dehydrogenase: methR_P0358.

## Reductive citrate cycle (Arnon-Buchanan cycle) (module M00173, partly present)
Step 1: Acetyl-CoA <=> Pyruvate. 2 Reduced ferredoxin + Acetyl-CoA + CO2 + 2 H+ <=> 2 Oxidized ferredoxin + Pyruvate + CoA (R01196, EC 1.2.7.1). Catalysed by pyruvate-ferredoxin/flavodoxin oxidoreductase: methR_P0003. Alternatively: Pyruvate + CoA + Oxidized flavodoxin <=> Acetyl-CoA + CO2 + Reduced flavodoxin (R10866, EC 1.2.8.1). Catalysed by pyruvate-ferredoxin/flavodoxin oxidoreductase: methR_P0003.
Step 2: Pyruvate <=> Phosphoenolpyruvate. ATP + Pyruvate + H2O <=> AMP + Phosphoenolpyruvate + Orthophosphate (R00199, EC 2.7.9.2). Catalysed by pyruvate, water dikinase: methR_P1219, methR_P3861.
Step 3: Phosphoenolpyruvate <=> Oxaloacetate. Reaction R00345. No gene is listed for this step.
Alternative to steps 2-3: Pyruvate <=> Oxaloacetate. ATP + Pyruvate + HCO3- <=> ADP + Orthophosphate + Oxaloacetate (R00344, EC 6.4.1.1). Catalysed by pyruvate carboxylase subunit A: methR_P1353; pyruvate carboxylase subunit B: methR_P1354.
Step 4: Oxaloacetate <=> (S)-Malate. (S)-Malate + NAD+ <=> Oxaloacetate + NADH + H+ (R00342, EC 1.1.1.37). Catalysed by malate dehydrogenase: methR_P0718.
Step 5: (S)-Malate <=> Fumarate. (S)-Malate <=> Fumarate + H2O (R01082, EC 4.2.1.2). Catalysed by fumarate hydratase, class II: methR_P3723.
Step 6: Fumarate <=> Succinate. Quinone + Succinate <=> Hydroquinone + Fumarate (R02164, EC 1.3.5.1). Catalysed by succinate dehydrogenase flavoprotein subunit: methR_P0808; succinate dehydrogenase iron-sulfur subunit: methR_P0809; succinate dehydrogenase cytochrome b subunit: methR_P0806; succinate dehydrogenase membrane anchor subunit: methR_P0807.
Step 7: Succinate <=> Succinyl-CoA. ATP + Succinate + CoA <=> ADP + Orthophosphate + Succinyl-CoA (R00405, EC 6.2.1.5). Catalysed by succinyl-CoA synthetase alpha subunit: methR_P3800; succinyl-CoA synthetase beta subunit: methR_P3799.
Step 8: Succinyl-CoA <=> 2-Oxoglutarate. Reaction R01197. No gene is listed for this step.
Step 9: 2-Oxoglutarate <=> Isocitrate. Isocitrate + NADP+ <=> 2-Oxoglutarate + CO2 + NADPH + H+ (R00267, EC 1.1.1.42). Catalysed by isocitrate dehydrogenase: methR_P0792.
Step 10: Isocitrate <=> cis-Aconitate. Isocitrate <=> cis-Aconitate + H2O (R01900, EC 4.2.1.3). Catalysed by aconitate hydratase 2 / 2-methylisocitrate dehydratase: methR_P1412.
Step 11: cis-Aconitate <=> Citrate. Citrate <=> cis-Aconitate + H2O (R01325, EC 4.2.1.3). Catalysed by aconitate hydratase 2 / 2-methylisocitrate dehydratase: methR_P1412.
Step 12: Citrate <=> (3S)-Citryl-CoA. Reaction R01322. No gene is listed for this step.
Step 13: (3S)-Citryl-CoA <=> Oxaloacetate + Acetyl-CoA. Reaction R00354. No gene is listed for this step.

## Reductive pentose phosphate cycle (Calvin cycle) (module M00165, partly present)
Step 1: CO2 + D-Ribulose 1,5-bisphosphate <=> 3-Phospho-D-glycerate. Reaction R00024. No gene is listed for this step.
Step 2: 3-Phospho-D-glycerate <=> 3-Phospho-D-glyceroyl phosphate. ATP + 3-Phospho-D-glycerate <=> ADP + 3-Phospho-D-glyceroyl phosphate (R01512, EC 2.7.2.3). Catalysed by phosphoglycerate kinase: methR_P2676.
Step 3: 3-Phospho-D-glyceroyl phosphate <=> D-Glyceraldehyde 3-phosphate. D-Glyceraldehyde 3-phosphate + Orthophosphate + NAD+ <=> 3-Phospho-D-glyceroyl phosphate + NADH + H+ (R01061, EC 1.2.1.12). Catalysed by glyceraldehyde 3-phosphate dehydrogenase (phosphorylating): methR_P0730.
Step 4: D-Glyceraldehyde 3-phosphate <=> Glycerone phosphate (R01015, EC 5.3.1.1). Catalysed by triosephosphate isomerase (TIM): methR_P0472.
Step 5: D-Glyceraldehyde 3-phosphate + Glycerone phosphate <=> D-Fructose 1,6-bisphosphate. Reaction R01068. No gene is listed for this step.
Step 6: D-Fructose 1,6-bisphosphate <=> D-Fructose 6-phosphate. Reaction R00762. No gene is listed for this step.
Step 7: D-Fructose 6-phosphate + D-Glyceraldehyde 3-phosphate <=> D-Erythrose 4-phosphate + D-Xylulose 5-phosphate. Reaction R01067 (methR_P2883), as in step 8 of module M00004.
Step 8: D-Erythrose 4-phosphate + Glycerone phosphate <=> Sedoheptulose 1,7-bisphosphate. Reaction R01829. No gene is listed for this step.
Step 9: From the product of step 7: D-Erythrose 4-phosphate + D-Fructose 6-phosphate <=> Sedoheptulose 7-phosphate + D-Glyceraldehyde 3-phosphate. Reaction R08575 (methR_P2879), as in step 7 of module M00004.
Step 10: From the product of step 8: Sedoheptulose 1,7-bisphosphate <=> Sedoheptulose 7-phosphate. Reaction R01845. No gene is listed for this step.
Step 11: Sedoheptulose 7-phosphate + D-Glyceraldehyde 3-phosphate <=> D-Ribose 5-phosphate + D-Xylulose 5-phosphate. Reaction R01641 (methR_P2883), as in step 6 of module M00004.
Step 12: D-Ribose 5-phosphate <=> D-Ribulose 5-phosphate. Reaction R01056 (methR_P2447, methR_P3286), as in step 5 of module M00004.
Step 13: From the product of step 11: D-Xylulose 5-phosphate <=> D-Ribulose 5-phosphate. Reaction R01529 (methR_P3287), as in step 4 of module M00004.
Step 14: D-Ribulose 5-phosphate <=> D-Ribulose 1,5-bisphosphate. Reaction R01523. No gene is listed for this step.

## Formaldehyde assimilation, serine pathway (module M00346, partly present)
Step 1: Glycine <=> L-Serine. 5,10-Methylenetetrahydrofolate + Glycine + H2O <=> Tetrahydrofolate + L-Serine (R00945, EC 2.1.2.1). Catalysed by glycine hydroxymethyltransferase: methR_P0715.
Step 2: L-Serine <=> Hydroxypyruvate. L-Serine + Glyoxylate <=> Hydroxypyruvate + Glycine (R00588, EC 2.6.1.45). Catalysed by alanine-glyoxylate transaminase / serine-glyoxylate transaminase / serine-pyruvate transaminase: methR_P2138.
Step 3: Hydroxypyruvate <=> D-Glycerate. Reaction R01388. No gene is listed for this step.
Step 4: D-Glycerate <=> 2-Phospho-D-glycerate. D-Glycerate + ATP <=> 2-Phospho-D-glycerate + ADP (R08572, EC 2.7.1.165). Catalysed by glycerate 2-kinase: methR_P0716.
Step 5: 2-Phospho-D-glycerate <=> Phosphoenolpyruvate. 2-Phospho-D-glycerate <=> Phosphoenolpyruvate + H2O (R00658, EC 4.2.1.11). Catalysed by enolase 1/2/3: methR_P1235, methR_P2657.
Step 6: Phosphoenolpyruvate <=> Oxaloacetate. Reaction R00345. No gene is listed for this step.
Step 7: Oxaloacetate <=> (S)-Malate. Reaction R00342 (methR_P0718), as in step 4 of module M00173.
Step 8: (S)-Malate <=> L-Malyl-CoA. ATP + (S)-Malate + CoA <=> ADP + Orthophosphate + L-Malyl-CoA (R01256, EC 6.2.1.9). Catalysed by malate-CoA ligase subunit alpha: methR_P0951; malate-CoA ligase subunit beta: methR_P0950.
Step 9: L-Malyl-CoA <=> Glyoxylate. L-Malyl-CoA <=> Acetyl-CoA + Glyoxylate (R00473, EC 4.1.3.24). Catalysed by malyl-CoA/(S)-citramalyl-CoA lyase: methR_P0949.
Step 10: Glyoxylate <=> Glycine. Reaction R00588 (methR_P2138), as in step 2 of module M00346.

## Denitrification, nitrate => nitrogen (module M00529, partly present)
Step 1: Nitrate <=> Nitrite. Reaction R00798 (methR_P0779, methR_P0780, methR_P0782), as in step 1 of module M00530.
Step 2: Nitrite <=> Nitric oxide. Nitric oxide + H2O + Ferricytochrome c <=> Nitrite + Ferrocytochrome c + H+ (R00783, EC 1.7.2.1). Catalysed by nitrite reductase (NO-forming): methR_P0285, methR_P0784; nitrite reductase (NO-forming) / hydroxylamine reductase: methR_P1351. Alternatively: Nitric oxide + H2O + Oxidized azurin <=> Nitrite + Reduced azurin + H+ (R00785, EC 1.7.2.1). Catalysed by nitrite reductase (NO-forming): methR_P0285, methR_P0784; nitrite reductase (NO-forming) / hydroxylamine reductase: methR_P1351.
Step 3: Nitric oxide <=> Nitrous oxide. 2 Nitric oxide + 2 Ferrocytochrome c + 2 H+ <=> Nitrous oxide + 2 Ferricytochrome c + H2O (R00294, EC 1.7.2.5). Catalysed by nitric oxide reductase subunit C: methR_P2914; nitric oxide reductase subunit B: methR_P2915.
Step 4: Nitrous oxide <=> Nitrogen. Reaction R02804. No gene is listed for this step.

## Further reactions
Acetyl-CoA <=> Malonyl-CoA. ATP + Acetyl-CoA + HCO3- <=> ADP + Orthophosphate + Malonyl-CoA (R00742, EC 6.4.1.2). Catalysed by acetyl-CoA carboxylase, biotin carboxylase subunit: methR_P0165; acetyl-CoA carboxylase carboxyl transferase subunit alpha: methR_P2663; acetyl-CoA carboxylase carboxyl transferase subunit beta: methR_P1440; acetyl-CoA carboxylase biotin carboxyl carrier protein: methR_P0166.
Propanoyl-CoA <=> L-erythro-3-Methylmalyl-CoA. Propanoyl-CoA + Glyoxylate <=> L-erythro-3-Methylmalyl-CoA (R00934, EC 4.1.3.24). Catalysed by malyl-CoA/(S)-citramalyl-CoA lyase: methR_P0949.
(3S)-Citramalyl-CoA <=> Acetyl-CoA + Pyruvate (R00237, EC 4.1.3.25). Catalysed by malyl-CoA/(S)-citramalyl-CoA lyase: methR_P0949.
(S)-3-Hydroxybutanoyl-CoA <=> Acetoacetyl-CoA. (S)-3-Hydroxybutanoyl-CoA + NAD+ <=> Acetoacetyl-CoA + NADH + H+ (R01975, EC 1.1.1.35). Catalysed by 3-hydroxyacyl-CoA dehydrogenase: methR_P0208.
Acetoacetyl-CoA <=> Acetyl-CoA. 2 Acetyl-CoA <=> CoA + Acetoacetyl-CoA (R00238, EC 2.3.1.16). Catalysed by acetyl-CoA acyltransferase: methR_P0207.
Oxaloacetate + Acetyl-CoA <=> Citrate. Citrate + CoA <=> Acetyl-CoA + H2O + Oxaloacetate (R00351, EC 2.3.3.1). Catalysed by citrate synthase: methR_P0098.
Isocitrate <=> Oxalosuccinate. Isocitrate + NADP+ <=> Oxalosuccinate + NADPH + H+ (R01899, EC 1.1.1.42). Catalysed by isocitrate dehydrogenase: methR_P0792.
Oxalosuccinate <=> 2-Oxoglutarate. Oxalosuccinate <=> 2-Oxoglutarate + CO2 (R00268, EC 1.1.1.42). Catalysed by isocitrate dehydrogenase: methR_P0792.
2-Oxoglutarate <=> L-Glutamate. L-Glutamate + NADP+ + H2O <=> 2-Oxoglutarate + Ammonia + NADPH + H+ (R00248, EC 1.4.1.13). Catalysed by glutamate synthase (NADPH) large chain: methR_P0759.
3-Oxoadipyl-CoA <=> Succinyl-CoA. Succinyl-CoA + Acetyl-CoA <=> CoA + 3-Oxoadipyl-CoA (R00829, EC 2.3.1.16). Catalysed by acetyl-CoA acyltransferase: methR_P0207.
CO2 <=> Formylmethanofuran. Formylmethanofuran + 2 Oxidized ferredoxin + H2O <=> Methanofuran + 2 Reduced ferredoxin + CO2 + 2 H+ (R03015, EC 1.2.7.12). Catalysed by formylmethanofuran dehydrogenase subunit A: methR_P2637; formylmethanofuran dehydrogenase subunit B: methR_P2638; formylmethanofuran dehydrogenase subunit C: methR_P2635.
Formylmethanofuran <=> 5-Formyl-5,6,7,8-tetrahydromethanopterin. Formylmethanofuran + 5,6,7,8-Tetrahydromethanopterin <=> Methanofuran + 5-Formyl-5,6,7,8-tetrahydromethanopterin (R03390, EC 2.3.1.101). Catalysed by formylmethanofuran--tetrahydromethanopterin N-formyltransferase: methR_P2636.
5-Formyl-5,6,7,8-tetrahydromethanopterin <=> 5,10-Methenyltetrahydromethanopterin. 5,10-Methenyltetrahydromethanopterin + H2O <=> 5-Formyl-5,6,7,8-tetrahydromethanopterin + H+ (R03464, EC 3.5.4.27). Catalysed by methenyltetrahydromethanopterin cyclohydrolase: methR_P2328.
5-Methyl-5,6,7,8-tetrahydromethanopterin + Coenzyme M => 2-(Methylthio)ethanesulfonate. 5-Methyl-5,6,7,8-tetrahydromethanopterin + Coenzyme M + 2 Sodium cation(side 1) <=> 5,6,7,8-Tetrahydromethanopterin + 2-(Methylthio)ethanesulfonate + 2 Sodium cation(side 2) (R04347, EC 7.2.1.4). Catalysed by tetrahydromethanopterin S-methyltransferase subunit A: methR_P3792.
Acetate <=> Acetyl-CoA. ATP + Acetate + CoA <=> AMP + Diphosphate + Acetyl-CoA (R00235, EC 6.2.1.1). Catalysed by acetyl-CoA synthetase: methR_P2075.
Formate + Tetrahydrofolate <=> 10-Formyltetrahydrofolate. Tetrahydrofolate + Formate + ATP <=> ADP + Orthophosphate + 10-Formyltetrahydrofolate (R00943, EC 6.3.4.3). Catalysed by formate--tetrahydrofolate ligase: methR_P0714.
5,10-Methenyltetrahydrofolate <=> 5,10-Methylenetetrahydrofolate. 5,10-Methylenetetrahydrofolate + NADP+ <=> 5,10-Methenyltetrahydrofolate + NADPH (R01220, EC 1.5.1.5). Catalysed by methylenetetrahydrofolate/methylenetetrahydromethanopterin dehydrogenase (NADP+): methR_P0717.
5,10-Methylenetetrahydrofolate <=> 5-Methyltetrahydrofolate. 5-Methyltetrahydrofolate + NAD+ <=> 5,10-Methylenetetrahydrofolate + NADH + H+ (R07168, EC 1.5.1.54). Catalysed by methylenetetrahydrofolate reductase (NADH): methR_P3349.
(2R)-3-Sulfolactate <=> 3-Sulfopyruvate. (2R)-3-Sulfolactate + NAD+ <=> 3-Sulfopyruvate + NADH + H+ (R07136, EC 1.1.1.37). Catalysed by malate dehydrogenase: methR_P0718.
L-Aspartate <=> 4-Phospho-L-aspartate. ATP + L-Aspartate <=> ADP + 4-Phospho-L-aspartate (R00480, EC 2.7.2.4). Catalysed by aspartate kinase: methR_P2930.
4-Phospho-L-aspartate <=> L-Aspartate 4-semialdehyde. L-Aspartate 4-semialdehyde + Orthophosphate + NADP+ <=> 4-Phospho-L-aspartate + NADPH + H+ (R02291, EC 1.2.1.11). Catalysed by aspartate-semialdehyde dehydrogenase: methR_P1403.
Oxaloacetate <=> Phosphoenolpyruvate. ATP + Oxaloacetate <=> ADP + Phosphoenolpyruvate + CO2 (R00341, EC 4.1.1.49). Catalysed by phosphoenolpyruvate carboxykinase (ATP): methR_P0729.
Ammonia <=> Hydroxylamine. Ammonia + Oxygen + Ubiquinol <=> Hydroxylamine + H2O + Ubiquinone (R00148, EC 1.14.99.39). Catalysed by methane/ammonia monooxygenase subunit B: methR_P0113; methane/ammonia monooxygenase subunit C: methR_P0111.
Nitrate <=> Nitrite. Nitrite + H2O + 2 Oxidized ferredoxin <=> Nitrate + 2 Reduced ferredoxin (R00791, EC 1.7.7.2). Catalysed by ferredoxin-nitrate reductase: methR_P0883.
